Cardiolipin Biosynthesis CL(i-13:0/i-13:0/i-20:0/25:0) (SMP0383202)

Organism: Homo sapiens
Category: Metabolite Pathway / Metabolic

Reactions among these elements:
1. Dihydroxyacetone phosphate + NADH => Glycerol 3-phosphate + NAD; catalysed by Glycerol-3-phosphate dehydrogenase [NAD(+)], cytoplasmic (GPD1)
2. Isotridecanoyl-CoA + Glycerol 3-phosphate => Coenzyme A + LysoPA(i-13:0/0:0); catalysed by Glycerol-3-phosphate acyltransferase (GPAM)
3. LysoPA(i-13:0/0:0) + Isotridecanoyl-CoA => PA(i-13:0/i-13:0) + Coenzyme A; catalysed by 1-Acyl-sn-glycerol-3-phosphate acyltransferase epsilon (AGPAT5)
4. Cytidine triphosphate + PA(i-13:0/i-13:0) => Pyrophosphate + CDP-DG(i-13:0/i-13:0); catalysed by Phosphatidate cytidylyltransferase 2 (CDS2)
5. CDP-DG(i-13:0/i-13:0) + Glycerol 3-phosphate => PGP(i-13:0/i-13:0) + Cytidine monophosphate; catalysed by CDP-diacylglycerol--glycerol-3-phosphate 3-phosphatidyltransferase, mitochondrial (PGS1)

Proteins:
Glycerol-3-phosphate dehydrogenase [NAD(+)], cytoplasmic (GPD1, P21695); 1-Acyl-sn-glycerol-3-phosphate acyltransferase epsilon (AGPAT5, Q9NUQ2); Phosphatidate cytidylyltransferase 2 (CDS2, O95674); CDP-diacylglycerol--glycerol-3-phosphate 3-phosphatidyltransferase, mitochondrial (PGS1, Q32NB8); Phosphatidylglycerophosphatase and protein-tyrosine phosphatase 1 (PTPMT1, Q8WUK0); Cardiolipin synthase (CRLS1, Q9UJA2); Glycerol-3-phosphate acyltransferase

Genes in the diagram:
GPAM

Metabolites:
CDP-DG(i-13:0/i-13:0); Coenzyme A; Cytidine monophosphate; Cytidine triphosphate; Dihydroxyacetone phosphate; Glycerol 3-phosphate; Hydrogen Ion; Isotridecanoyl-CoA; LysoPA(i-13:0/0:0); NAD; NADH; PA(i-13:0/i-13:0); PG(16:0/16:0); PGP(i-13:0/i-13:0); Phosphate; Pyrophosphate; Water

Summary:
Cardiolipin (CL) is an important component of the inner mitochondrial membrane where it constitutes about 20% of the total lipid composition. It is essential for the optimal function of numerous enzymes that are involved in mitochondrial energy metabolism (Wikipedia). Cardiolipin biosynthesis occurs mainly in the mitochondria, but there also exists an alternative synthesis route for CDP-diacylglycerol that takes place in the endoplasmic reticulum. This second route may supplement this pathway. All membrane-localized enzymes are coloured dark green in the image. First, dihydroxyacetone phosphate (or glycerone phosphate) from glycolysis is used by the cytosolic enzyme glycerol-3-phosphate dehydrogenase [NAD(+)] to synthesize sn-glycerol 3-phosphate. Second, the mitochondrial outer membrane enzyme glycerol-3-phosphate acyltransferase esterifies an acyl-group to the sn-1 position of sn-glycerol 3-phosphate to form 1-acyl-sn-glycerol 3-phosphate (lysophosphatidic acid or LPA). Third, the enzyme 1-acyl-sn-glycerol-3-phosphate acyltransferase converts LPA into phosphatidic acid (PA or 1,2-diacyl-sn-glycerol 3-phosphate) by esterifying an acyl-group to the sn-2 position of the glycerol backbone. PA is then transferred to the inner mitochondrial membrane to continue cardiolipin synthesis. Fourth, magnesium-dependent phosphatidate cytidylyltransferase catalyzes the conversion of PA into CDP-diacylglycerol. Fifth, CDP-diacylglycerol--glycerol-3-phosphate 3-phosphatidyltransferase synthesizes phosphatidylglycerophosphate (PGP). Sixth, phosphatidylglycerophosphatase and protein-tyrosine phosphatase dephosphorylates PGP to form phosphatidylglycerol (PG). Last, cardiolipin synthase catalyzes the synthesis of cardiolipin by transferring a phosphatidyl group from a second CDP-diacylglycerol to PG. It requires a divalent metal cation cofactor.

References:
PMID 16678169, PMID 21173190, PMID 22409430, PMID 18238778, PMID 16460752, PMID 24549054, PMID 7772607, PMID 14702039, PMID 17974005